One subsystem of AGORA 1.03 Lysinibacillus fusiformis ZB2, a genome-scale metabolic model of Lysinibacillus fusiformis ZB2: 181 reactions and 182 genes (part 2 of 2).

86. Glycerol Transport via Channel
   Glycerol [cytosol] <=> Glycerol [extracellular space]

87. Glycyl-L-glutamine transport via ABC system
   ATP [cytosol] + Glycyl-L-glutamine [extracellular space] + Water [cytosol] => ADP [cytosol] + Glycyl-L-glutamine [cytosol] + proton [cytosol] + hydrogenphosphate [cytosol]
   Genes: ((g.25748.CDS.716 or g.25748.CDS.4026 or g.25748.CDS.2308 or g.25748.CDS.3529 or g.25748.CDS.2945 or g.25748.CDS.951 or g.25748.CDS.2048 or g.25748.CDS.1514 or g.25748.CDS.3806 or g.25748.CDS.2295)) or ((g.25748.CDS.1468 or g.25748.CDS.4304 or g.25748.CDS.2957 or g.25748.CDS.3849)) or ((g.25748.CDS.2848 or g.25748.CDS.2292 or g.25748.CDS.4527 or g.25748.CDS.4506 or g.25748.CDS.3118 or g.25748.CDS.1652 or g.25748.CDS.2225 or g.25748.CDS.835 or g.25748.CDS.2196 or g.25748.CDS.827 or g.25748.CDS.3855)) or ((g.25748.CDS.4049 or g.25748.CDS.903 or g.25748.CDS.2846 or g.25748.CDS.2195 or g.25748.CDS.2403)) or ((g.25748.CDS.1627 or g.25748.CDS.3481 or g.25748.CDS.4032 or g.25748.CDS.2603 or g.25748.CDS.3827))

88. Glycyl-L-glutamate transport via ABC system
   ATP [cytosol] + Glycyl-L-glutamate [extracellular space] + Water [cytosol] => ADP [cytosol] + Glycyl-L-glutamate [cytosol] + proton [cytosol] + hydrogenphosphate [cytosol]
   Genes: ((g.25748.CDS.1514 or g.25748.CDS.3806 or g.25748.CDS.2295 or g.25748.CDS.716 or g.25748.CDS.4026 or g.25748.CDS.2308 or g.25748.CDS.2945 or g.25748.CDS.3529 or g.25748.CDS.951 or g.25748.CDS.2048)) or ((g.25748.CDS.3849 or g.25748.CDS.4304 or g.25748.CDS.2957 or g.25748.CDS.1468)) or ((g.25748.CDS.835 or g.25748.CDS.2196 or g.25748.CDS.827 or g.25748.CDS.3855 or g.25748.CDS.2848 or g.25748.CDS.2292 or g.25748.CDS.4527 or g.25748.CDS.4506 or g.25748.CDS.3118 or g.25748.CDS.1652 or g.25748.CDS.2225)) or ((g.25748.CDS.903 or g.25748.CDS.4049 or g.25748.CDS.2403 or g.25748.CDS.2195 or g.25748.CDS.2846)) or ((g.25748.CDS.4032 or g.25748.CDS.2603 or g.25748.CDS.3827 or g.25748.CDS.1627 or g.25748.CDS.3481))

89. Transport of Glycylleucine by the Apical Pept1 Amino Acid Transporters
   Glycylleucine [extracellular space] + proton [extracellular space] => Glycylleucine [cytosol] + proton [cytosol]
   Genes: ((g.25748.CDS.716 or g.25748.CDS.4026 or g.25748.CDS.2308 or g.25748.CDS.2945 or g.25748.CDS.3529 or g.25748.CDS.951 or g.25748.CDS.2048 or g.25748.CDS.1514 or g.25748.CDS.3806 or g.25748.CDS.2295)) or ((g.25748.CDS.1468 or g.25748.CDS.3849 or g.25748.CDS.4304 or g.25748.CDS.2957)) or ((g.25748.CDS.2848 or g.25748.CDS.2292 or g.25748.CDS.4527 or g.25748.CDS.2225 or g.25748.CDS.1652 or g.25748.CDS.4506 or g.25748.CDS.3118 or g.25748.CDS.2196 or g.25748.CDS.835 or g.25748.CDS.3855 or g.25748.CDS.827)) or ((g.25748.CDS.903 or g.25748.CDS.4049 or g.25748.CDS.2403 or g.25748.CDS.2195 or g.25748.CDS.2846)) or ((g.25748.CDS.2603 or g.25748.CDS.4032 or g.25748.CDS.3827 or g.25748.CDS.1627 or g.25748.CDS.3481))

90. Glycyl-L-methionine transport via ABC system
   ATP [cytosol] + Glycyl-L-methionine [extracellular space] + Water [cytosol] => ADP [cytosol] + Glycyl-L-methionine [cytosol] + proton [cytosol] + hydrogenphosphate [cytosol]
   Genes: ((g.25748.CDS.716 or g.25748.CDS.2308 or g.25748.CDS.4026 or g.25748.CDS.951 or g.25748.CDS.3529 or g.25748.CDS.2945 or g.25748.CDS.2048 or g.25748.CDS.1514 or g.25748.CDS.3806 or g.25748.CDS.2295)) or ((g.25748.CDS.1468 or g.25748.CDS.3849 or g.25748.CDS.4304 or g.25748.CDS.2957)) or ((g.25748.CDS.3855 or g.25748.CDS.827 or g.25748.CDS.2196 or g.25748.CDS.835 or g.25748.CDS.1652 or g.25748.CDS.2225 or g.25748.CDS.4506 or g.25748.CDS.3118 or g.25748.CDS.2848 or g.25748.CDS.2292 or g.25748.CDS.4527)) or ((g.25748.CDS.2403 or g.25748.CDS.2846 or g.25748.CDS.2195 or g.25748.CDS.903 or g.25748.CDS.4049)) or ((g.25748.CDS.1627 or g.25748.CDS.3481 or g.25748.CDS.4032 or g.25748.CDS.2603 or g.25748.CDS.3827))

91. Glycyl-L-phenylalanine transport via ABC system
   ATP [cytosol] + Glycylphenylalanine [extracellular space] + Water [cytosol] => ADP [cytosol] + Glycylphenylalanine [cytosol] + proton [cytosol] + hydrogenphosphate [cytosol]
   Genes: ((g.25748.CDS.1514 or g.25748.CDS.3806 or g.25748.CDS.2295 or g.25748.CDS.716 or g.25748.CDS.2308 or g.25748.CDS.4026 or g.25748.CDS.951 or g.25748.CDS.2945 or g.25748.CDS.3529 or g.25748.CDS.2048)) or ((g.25748.CDS.1468 or g.25748.CDS.4304 or g.25748.CDS.2957 or g.25748.CDS.3849)) or ((g.25748.CDS.2848 or g.25748.CDS.2292 or g.25748.CDS.4527 or g.25748.CDS.2225 or g.25748.CDS.1652 or g.25748.CDS.4506 or g.25748.CDS.3118 or g.25748.CDS.2196 or g.25748.CDS.835 or g.25748.CDS.3855 or g.25748.CDS.827)) or ((g.25748.CDS.2846 or g.25748.CDS.2195 or g.25748.CDS.2403 or g.25748.CDS.4049 or g.25748.CDS.903)) or ((g.25748.CDS.2603 or g.25748.CDS.4032 or g.25748.CDS.3827 or g.25748.CDS.1627 or g.25748.CDS.3481))

92. Glycyl-L-proline transport via ABC system
   ATP [cytosol] + Glycylproline [extracellular space] + Water [cytosol] => ADP [cytosol] + Glycylproline [cytosol] + proton [cytosol] + hydrogenphosphate [cytosol]
   Genes: ((g.25748.CDS.2048 or g.25748.CDS.951 or g.25748.CDS.2945 or g.25748.CDS.3529 or g.25748.CDS.2308 or g.25748.CDS.4026 or g.25748.CDS.716 or g.25748.CDS.3806 or g.25748.CDS.2295 or g.25748.CDS.1514)) or ((g.25748.CDS.1468 or g.25748.CDS.3849 or g.25748.CDS.4304 or g.25748.CDS.2957)) or ((g.25748.CDS.4527 or g.25748.CDS.2848 or g.25748.CDS.2292 or g.25748.CDS.1652 or g.25748.CDS.2225 or g.25748.CDS.4506 or g.25748.CDS.3118 or g.25748.CDS.2196 or g.25748.CDS.835 or g.25748.CDS.3855 or g.25748.CDS.827)) or ((g.25748.CDS.2846 or g.25748.CDS.2195 or g.25748.CDS.2403 or g.25748.CDS.4049 or g.25748.CDS.903)) or ((g.25748.CDS.3481 or g.25748.CDS.1627 or g.25748.CDS.3827 or g.25748.CDS.4032 or g.25748.CDS.2603))

93. Glycyl-L-tyrosine transport via ABC system
   ATP [cytosol] + Glycyl-L-tyrosine [extracellular space] + Water [cytosol] => ADP [cytosol] + Glycyl-L-tyrosine [cytosol] + proton [cytosol] + hydrogenphosphate [cytosol]
   Genes: ((g.25748.CDS.2048 or g.25748.CDS.951 or g.25748.CDS.3529 or g.25748.CDS.2945 or g.25748.CDS.2308 or g.25748.CDS.4026 or g.25748.CDS.716 or g.25748.CDS.3806 or g.25748.CDS.2295 or g.25748.CDS.1514)) or ((g.25748.CDS.3849 or g.25748.CDS.2957 or g.25748.CDS.4304 or g.25748.CDS.1468)) or ((g.25748.CDS.4506 or g.25748.CDS.3118 or g.25748.CDS.2225 or g.25748.CDS.1652 or g.25748.CDS.2848 or g.25748.CDS.2292 or g.25748.CDS.4527 or g.25748.CDS.827 or g.25748.CDS.3855 or g.25748.CDS.835 or g.25748.CDS.2196)) or ((g.25748.CDS.2195 or g.25748.CDS.2846 or g.25748.CDS.2403 or g.25748.CDS.4049 or g.25748.CDS.903)) or ((g.25748.CDS.4032 or g.25748.CDS.2603 or g.25748.CDS.3827 or g.25748.CDS.1627 or g.25748.CDS.3481))

94. Glycine Reversible Transport via Proton Symport
   Glycine [extracellular space] + proton [extracellular space] <=> Glycine [cytosol] + proton [cytosol]
   Genes: g.25748.CDS.88 or g.25748.CDS.3018 or g.25748.CDS.1737

95. guanine transport in via proton symport
   Guanine [extracellular space] + proton [extracellular space] => Guanine [cytosol] + proton [cytosol]

96. H2O Transport via Diffusion
   Water [extracellular space] <=> Water [cytosol]
   Genes: unknown gene

97. h2s transport (diffusion)
   Hydrogen sulfide [extracellular space] <=> Hydrogen sulfide [cytosol]

98. Heme transport via ABC system, EC 3.6.3.41
   ATP [cytosol] + Water [cytosol] + Protoheme [extracellular space] => ADP [cytosol] + proton [cytosol] + Protoheme [cytosol] + hydrogenphosphate [cytosol]

99. Mercury (Hg+2) ABC transporter
   ATP [cytosol] + Water [cytosol] + Hg2+ [cytosol] => ADP [cytosol] + proton [cytosol] + Hg2+ [extracellular space] + hydrogenphosphate [cytosol]
   Genes: g.25748.CDS.2241 or g.25748.CDS.4433 or g.25748.CDS.427

100. L-histidine reversible transport via proton symport
   proton [extracellular space] + L-histidine [extracellular space] <=> proton [cytosol] + L-histidine [cytosol]

101. Hypoxanthine transport irreversible
   Hypoxanthine [extracellular space] => Hypoxanthine [cytosol]
   Genes: g.25748.CDS.4495

102. L-isoleucine transport via ABC system
   ATP [cytosol] + Water [cytosol] + L-isoleucine [extracellular space] => ADP [cytosol] + proton [cytosol] + L-isoleucine [cytosol] + hydrogenphosphate [cytosol]
   Genes: ((g.25748.CDS.3457 or g.25748.CDS.2522)) or ((g.25748.CDS.2350 or g.25748.CDS.3145)) or ((g.25748.CDS.2178 or g.25748.CDS.3387)) or ((g.25748.CDS.3300 or g.25748.CDS.2631)) or ((g.25748.CDS.3515 or g.25748.CDS.2047))

103. L-isoleucine reversible transport via proton symport
   proton [extracellular space] + L-isoleucine [extracellular space] <=> proton [cytosol] + L-isoleucine [cytosol]
   Genes: g.25748.CDS.4430 or g.25748.CDS.4147 or g.25748.CDS.4209

104. Indole-3-acetate transport in via proton symport reversible
   proton [extracellular space] + indole-3-acetate [extracellular space] <=> proton [cytosol] + indole-3-acetate [cytosol]

105. Indole-3-pyruvate decarboxylase, EC 4.1.1.43, 4.1.1.74
   proton + Indolepyruvate <=> carbon dioxide + indol-3-ylacetaldehyde  (cytosol)
   Genes: g.25748.CDS.3955

106. Inosine Transport in via Proton Symport, Reversible
   proton [extracellular space] + Inosine [extracellular space] <=> proton [cytosol] + Inosine [cytosol]
   Genes: g.25748.CDS.2157 or g.25748.CDS.1780

107. L-leucine transport via ABC system
   ATP [cytosol] + Water [cytosol] + L-leucine [extracellular space] => ADP [cytosol] + proton [cytosol] + L-leucine [cytosol] + hydrogenphosphate [cytosol]
   Genes: ((g.25748.CDS.3457 or g.25748.CDS.2522)) or ((g.25748.CDS.3145 or g.25748.CDS.2350)) or ((g.25748.CDS.3387 or g.25748.CDS.2178)) or ((g.25748.CDS.2631 or g.25748.CDS.3300)) or ((g.25748.CDS.2047 or g.25748.CDS.3515))

108. L-leucine reversible transport via proton symport
   proton [extracellular space] + L-leucine [extracellular space] <=> proton [cytosol] + L-leucine [cytosol]
   Genes: g.25748.CDS.4147 or g.25748.CDS.4430 or g.25748.CDS.4209

109. L-kynurenine transport in via proton symport reversible
   L-kynurenine [extracellular space] + proton [extracellular space] <=> L-kynurenine [cytosol] + proton [cytosol]

110. L-Lactate Reversible Transport via Proton Symport
   proton [extracellular space] + (S)-lactate [extracellular space] <=> proton [cytosol] + (S)-lactate [cytosol]

111. maltose transport via ABC system, EC 3.6.3.19
   ATP [cytosol] + Water [cytosol] + Maltose [extracellular space] => ADP [cytosol] + proton [cytosol] + Maltose [cytosol] + hydrogenphosphate [cytosol]
   Genes: g.25748.CDS.3617

112. maltose transport via PEP:Pyr PTS
   Maltose [extracellular space] + Phosphoenolpyruvate [cytosol] => Maltose 6-phosphate [cytosol] + pyruvate [cytosol]
   Genes: g.25748.CDS.1353

113. L-malate reversible transport via proton symport
   proton [extracellular space] + (S)-malate(2-) [extracellular space] <=> proton [cytosol] + (S)-malate(2-) [cytosol]
   Genes: g.25748.CDS.1205

114. D-mannose transport via PEP:Pyr PTS
   D-Mannose [extracellular space] + Phosphoenolpyruvate [cytosol] => D-Mannose 6-phosphate [cytosol] + pyruvate [cytosol]
   Genes: g.25748.CDS.1353

115. L-methionyl-L-alanine transport via ABC system
   ATP [cytosol] + Water [cytosol] + L-methionyl-L-alanine [extracellular space] => ADP [cytosol] + proton [cytosol] + L-methionyl-L-alanine [cytosol] + hydrogenphosphate [cytosol]
   Genes: ((g.25748.CDS.4026 or g.25748.CDS.2308 or g.25748.CDS.716 or g.25748.CDS.2048 or g.25748.CDS.2945 or g.25748.CDS.3529 or g.25748.CDS.951 or g.25748.CDS.1514 or g.25748.CDS.3806 or g.25748.CDS.2295)) or ((g.25748.CDS.1468 or g.25748.CDS.3849 or g.25748.CDS.4304 or g.25748.CDS.2957)) or ((g.25748.CDS.3855 or g.25748.CDS.827 or g.25748.CDS.2196 or g.25748.CDS.835 or g.25748.CDS.1652 or g.25748.CDS.2225 or g.25748.CDS.4506 or g.25748.CDS.3118 or g.25748.CDS.2848 or g.25748.CDS.4527 or g.25748.CDS.2292)) or ((g.25748.CDS.4049 or g.25748.CDS.903 or g.25748.CDS.2846 or g.25748.CDS.2195 or g.25748.CDS.2403)) or ((g.25748.CDS.1627 or g.25748.CDS.3481 or g.25748.CDS.2603 or g.25748.CDS.4032 or g.25748.CDS.3827))

116. D-methionine transport via ABC system
   ATP [cytosol] + Water [cytosol] + D-Methionine [extracellular space] => ADP [cytosol] + proton [cytosol] + D-Methionine [cytosol] + hydrogenphosphate [cytosol]
   Genes: (g.25748.CDS.3944 or g.25748.CDS.2501) and (g.25748.CDS.3327 or g.25748.CDS.2781)

117. L-methionine S-oxide transport via ABC system
   ATP [cytosol] + Water [cytosol] + L-Methionine Sulfoxide [extracellular space] => ADP [cytosol] + proton [cytosol] + L-Methionine Sulfoxide [cytosol] + hydrogenphosphate [cytosol]
   Genes: (g.25748.CDS.2501 or g.25748.CDS.3944) and (g.25748.CDS.2781 or g.25748.CDS.3327)

118. L-methionine-S-oxide reductase, reversible
   L-Methionine Sulfoxide + Reduced thioredoxin <=> Water + L-methionine + Oxidized thioredoxin  (cytosol)
   Genes: g.25748.CDS.1896 or g.25748.CDS.2409 or g.25748.CDS.1660

119. L-methionine R-oxide transport via ABC system
   ATP [cytosol] + Water [cytosol] + L-methionine-R-sulfoxide [extracellular space] => ADP [cytosol] + proton [cytosol] + L-methionine-R-sulfoxide [cytosol] + hydrogenphosphate [cytosol]
   Genes: (g.25748.CDS.2781 or g.25748.CDS.3327) and (g.25748.CDS.2501 or g.25748.CDS.3944)

120. L-methionine transport via ABC system
   ATP [cytosol] + Water [cytosol] + L-methionine [extracellular space] => ADP [cytosol] + proton [cytosol] + L-methionine [cytosol] + hydrogenphosphate [cytosol]
   Genes: (g.25748.CDS.2781 or g.25748.CDS.3327) and (g.25748.CDS.3944 or g.25748.CDS.2501)

121. mannitol transport via PEP:Pyr PTS
   D-Mannitol [extracellular space] + Phosphoenolpyruvate [cytosol] => D-Mannitol 1-phosphate [cytosol] + pyruvate [cytosol]
   Genes: g.25748.CDS.1353

122. manganese transport via ABC system, EC 3.6.3.35
   ATP [cytosol] + Water [cytosol] + Mn2+ [extracellular space] => ADP [cytosol] + proton [cytosol] + Mn2+ [cytosol] + hydrogenphosphate [cytosol]
   Genes: (g.25748.CDS.160) and (g.25748.CDS.382) and (g.25748.CDS.722)

123. manganese transport in via proton symport
   proton [extracellular space] + Mn2+ [extracellular space] => proton [cytosol] + Mn2+ [cytosol]
   Genes: g.25748.CDS.3049

124. molybdate transport via ABC system, EC 3.6.3.29
   ATP [cytosol] + Water [cytosol] + Molybdate [extracellular space] => ADP [cytosol] + proton [cytosol] + Molybdate [cytosol] + hydrogenphosphate [cytosol]
   Genes: g.25748.CDS.447

125. Nicotinic acid transport by proton symport reversible
   proton [cytosol] + Nicotinate [cytosol] <=> proton [extracellular space] + Nicotinate [extracellular space]

126. Sodium Proton Antiporter (H:Na Is 1:1)
   proton [extracellular space] + Sodium [cytosol] <=> proton [cytosol] + Sodium [extracellular space]
   Genes: ((g.25748.CDS.1041)) or ((g.25748.CDS.1959) and (g.25748.CDS.2313) and (g.25748.CDS.2657)) or ((g.25748.CDS.2855 or g.25748.CDS.1263))

127. Transport of Ammonium ion
   Ammonium [extracellular space] <=> Ammonium [cytosol]
   Genes: g.25748.CDS.4236

128. O2 Transport (Diffusion)
   O2 [extracellular space] <=> O2 [cytosol]
   Genes: unknown gene

129. Lead (Pb+2) ABC transporter
   ATP [cytosol] + Water [cytosol] + Lead [cytosol] => ADP [cytosol] + proton [cytosol] + Lead [extracellular space] + hydrogenphosphate [cytosol]
   Genes: g.25748.CDS.427 or g.25748.CDS.4433 or g.25748.CDS.2241

130. L-phenylalanine reversible transport via proton symport
   proton [extracellular space] + L-phenylalanine [extracellular space] <=> proton [cytosol] + L-phenylalanine [cytosol]

131. phosphate transport via ABC system, EC 3.6.3.27
   ATP [cytosol] + Water [cytosol] + hydrogenphosphate [extracellular space] => ADP [cytosol] + proton [cytosol] + 2 hydrogenphosphate [cytosol]
   Genes: (g.25748.CDS.40) and (g.25748.CDS.401) and (g.25748.CDS.383) and (g.25748.CDS.574)

132. Transport of Orthophosphate
   proton [extracellular space] + hydrogenphosphate [extracellular space] <=> proton [cytosol] + hydrogenphosphate [cytosol]
   Genes: g.25748.CDS.323 or g.25748.CDS.1725

133. PIt7ir
   3 Sodium [extracellular space] + hydrogenphosphate [extracellular space] => 3 Sodium [cytosol] + hydrogenphosphate [cytosol]
   Genes: g.25748.CDS.348 or g.25748.CDS.1086 or g.25748.CDS.3350

134. Pantothenate sodium symporter
   Sodium [extracellular space] + (R)-Pantothenate [extracellular space] => Sodium [cytosol] + (R)-Pantothenate [cytosol]
   Genes: g.25748.CDS.2515

135. Diphosphate export via proton symport
   proton [cytosol] + Diphosphate [cytosol] => proton [extracellular space] + Diphosphate [extracellular space]
   Genes: g.25748.CDS.323 or g.25748.CDS.1725

136. 3-phenylpropionate transport via proton symport, reversible
   proton [extracellular space] + Phenylpropanoate [extracellular space] <=> proton [cytosol] + Phenylpropanoate [cytosol]
   Genes: g.25748.CDS.2886

137. L-proline transport via ABC system
   ATP [cytosol] + Water [cytosol] + L-proline [extracellular space] => ADP [cytosol] + proton [cytosol] + hydrogenphosphate [cytosol] + L-proline [cytosol]
   Genes: g.25748.CDS.1577

138. proline transporter
   Sodium [extracellular space] + L-proline [extracellular space] <=> Sodium [cytosol] + L-proline [cytosol]
   Genes: ((g.25748.CDS.283)) or ((g.25748.CDS.815))

139. Putrescine-ABC transport, EC 3.6.3.31
   ATP [cytosol] + Water [cytosol] + Putrescine [extracellular space] => ADP [cytosol] + proton [cytosol] + hydrogenphosphate [cytosol] + Putrescine [cytosol]
   Genes: (g.25748.CDS.1809) and (g.25748.CDS.1554) and (g.25748.CDS.1433 or g.25748.CDS.2628) and (g.25748.CDS.1587)

140. Pyridoxamine transport via ECF transporter
   ATP [cytosol] + Water [cytosol] + Pyridoxamine [extracellular space] => ADP [cytosol] + proton [cytosol] + hydrogenphosphate [cytosol] + Pyridoxamine [cytosol]

141. Pyridoxine transport via ECF transporter
   ATP [cytosol] + Water [cytosol] + Pyridoxine [extracellular space] => ADP [cytosol] + proton [cytosol] + hydrogenphosphate [cytosol] + Pyridoxine [cytosol]

142. Pyridoxal transport via ECF transporter
   ATP [cytosol] + Water [cytosol] + Pyridoxal [extracellular space] => ADP [cytosol] + proton [cytosol] + hydrogenphosphate [cytosol] + Pyridoxal [cytosol]

143. riboflavin transport in via proton symport reversible
   proton [extracellular space] + Riboflavin [extracellular space] <=> proton [cytosol] + Riboflavin [cytosol]
   Genes: g.25748.CDS.984

144. salicin transport via PEP:Pyr PTS
   Phosphoenolpyruvate [cytosol] + Salicin [extracellular space] => pyruvate [cytosol] + Salicin 6-phosphate [cytosol]
   Genes: (g.25748.CDS.3860) and (g.25748.CDS.1353)

145. D sorbitol transport via PEPPyr PTS
   Phosphoenolpyruvate [cytosol] + D-glucitol [extracellular space] => pyruvate [cytosol] + D-Sorbitol 6-phosphate [cytosol]
   Genes: g.25748.CDS.1353

146. L-serine reversible transport via proton symport
   proton [extracellular space] + L-serine [extracellular space] <=> proton [cytosol] + L-serine [cytosol]
   Genes: g.25748.CDS.3018 or g.25748.CDS.88 or g.25748.CDS.1737

147. Siroheme transport via ABC system
   ATP [cytosol] + Water [cytosol] + Siroheme [extracellular space] => ADP [cytosol] + proton [cytosol] + hydrogenphosphate [cytosol] + Siroheme [cytosol]

148. sulfate transport in via proton symport
   proton [extracellular space] + sulfate [extracellular space] <=> proton [cytosol] + sulfate [cytosol]
   Genes: ((g.25748.CDS.2860)) or ((g.25748.CDS.2764))

149. spermidine transport via ABC system, EC 3.6.3.31
   ATP [cytosol] + Water [cytosol] + Spermidine [extracellular space] => ADP [cytosol] + proton [cytosol] + hydrogenphosphate [cytosol] + Spermidine [cytosol]
   Genes: (g.25748.CDS.1587) and (g.25748.CDS.1809) and (g.25748.CDS.1554) and (g.25748.CDS.1433 or g.25748.CDS.2628)

150. succinate transport via proton symport
   proton [extracellular space] + Succinate [extracellular space] <=> proton [cytosol] + Succinate [cytosol]

151. sucrose transport via PEP:Pyr PTS
   Phosphoenolpyruvate [cytosol] + Sucrose [extracellular space] => pyruvate [cytosol] + Sucrose 6-phosphate [cytosol]
   Genes: g.25748.CDS.1353

152. sulfate transport via ABC system, EC 3.6.3.25
   ATP [cytosol] + Water [cytosol] + sulfate [extracellular space] => ADP [cytosol] + proton [cytosol] + hydrogenphosphate [cytosol] + sulfate [cytosol]
   Genes: (g.25748.CDS.2146) and (g.25748.CDS.2005) and (g.25748.CDS.2778)

153. Thymidine Transport in via Proton Symport Reversible
   proton [extracellular space] + Thymidine [extracellular space] <=> proton [cytosol] + Thymidine [cytosol]
   Genes: g.25748.CDS.2157 or g.25748.CDS.1780

154. thiamine transport via ABC system
   ATP [cytosol] + Water [cytosol] + Thiamin [extracellular space] => ADP [cytosol] + proton [cytosol] + hydrogenphosphate [cytosol] + Thiamin [cytosol]
   Genes: g.25748.CDS.1690

155. Thiamine Transport in via Proton Antiport
   proton [cytosol] + Thiamin [extracellular space] <=> proton [extracellular space] + Thiamin [cytosol]
   Genes: g.25748.CDS.1815 or g.25748.CDS.438

156. L-threonine reversible transport via proton symport
   proton [extracellular space] + L-threonine [extracellular space] <=> proton [cytosol] + L-threonine [cytosol]

157. trehalose transport via PEP:Pyr PTS, EC 2.7.1.69
   Phosphoenolpyruvate [cytosol] + Trehalose [extracellular space] => pyruvate [cytosol] + alpha,alpha-Trehalose 6-phosphate [cytosol]
   Genes: g.25748.CDS.1353

158. L-tryptophan reversible transport via proton symport
   proton [extracellular space] + L-tryptophan [extracellular space] <=> proton [cytosol] + L-tryptophan [cytosol]
   Genes: g.25748.CDS.3125

159. Tryptamine transport out via proton symport
   proton [cytosol] + tryptaminium [cytosol] => proton [extracellular space] + tryptaminium [extracellular space]

160. thiosulfate transport via ABC system, EC 3.6.3.25
   ATP [cytosol] + Water [cytosol] + thiosulfate(2-) [extracellular space] => ADP [cytosol] + proton [cytosol] + hydrogenphosphate [cytosol] + thiosulfate(2-) [cytosol]
   Genes: g.25748.CDS.2005

161. Tyramine transport in via proton symport reversible
   proton [extracellular space] + tyraminium [extracellular space] <=> proton [cytosol] + tyraminium [cytosol]

162. L-tyrosine reversible transport via proton symport
   proton [extracellular space] + L-tyrosine [extracellular space] <=> proton [cytosol] + L-tyrosine [cytosol]

163. uracil transport in via proton symport
   proton [extracellular space] + uracil [extracellular space] => proton [cytosol] + uracil [cytosol]
   Genes: ((g.25748.CDS.1815 or g.25748.CDS.438)) or ((g.25748.CDS.3134))

164. Uridine Transport in via Proton Symport Reversible
   proton [extracellular space] + Uridine [extracellular space] <=> proton [cytosol] + Uridine [cytosol]
   Genes: g.25748.CDS.2157 or g.25748.CDS.1780

165. L-valine transport via ABC system
   ATP [cytosol] + Water [cytosol] + L-valine [extracellular space] => ADP [cytosol] + proton [cytosol] + hydrogenphosphate [cytosol] + L-valine [cytosol]
   Genes: ((g.25748.CDS.2522 or g.25748.CDS.3457)) or ((g.25748.CDS.3145 or g.25748.CDS.2350)) or ((g.25748.CDS.3387 or g.25748.CDS.2178)) or ((g.25748.CDS.3300 or g.25748.CDS.2631)) or ((g.25748.CDS.2047 or g.25748.CDS.3515))

166. L-valine reversible transport via proton symport
   proton [extracellular space] + L-valine [extracellular space] <=> proton [cytosol] + L-valine [cytosol]
   Genes: g.25748.CDS.4209 or g.25748.CDS.4147 or g.25748.CDS.4430

167. xanthine transport in via proton symport
   proton [extracellular space] + Xanthine [extracellular space] => proton [cytosol] + Xanthine [cytosol]
   Genes: g.25748.CDS.1016 or g.25748.CDS.3196

168. Active Transport
   Citrate [extracellular space] + proton [extracellular space] <=> Citrate [cytosol] + proton [cytosol]

169. Major Facilitator (Mfs) Tcdb:2.A.18.6.3
   L-glutamate(1-) [extracellular space] + Sodium [extracellular space] => L-glutamate(1-) [cytosol] + Sodium [cytosol]
   Genes: ((g.25748.CDS.4042)) or ((g.25748.CDS.817))

170. Major Facilitator(MFS) TCDB:2.A.1.14.6
   Chloride [extracellular space] <=> Chloride [cytosol]
   Genes: unknown gene

171. cobalt transport in/out via permease (no H+)
   Co2+ [cytosol] <=> Co2+ [extracellular space]
   Genes: g.25748.CDS.3031 or g.25748.CDS.3216

172. Cobalt transport via ABC system
   ATP [cytosol] + Co2+ [extracellular space] + Water [cytosol] => ADP [cytosol] + Co2+ [cytosol] + proton [cytosol] + hydrogenphosphate [cytosol]

173. Copper transport via ABC system, EC 3.6.3.4
   ATP [cytosol] + Cu2+ [extracellular space] + Water [cytosol] => ADP [cytosol] + Cu2+ [cytosol] + proton [cytosol] + hydrogenphosphate [cytosol]
   Genes: g.25748.CDS.2241 or g.25748.CDS.4433 or g.25748.CDS.427

174. Copper export via ATPase, EC 3.6.3, 3.6.3.4
   ATP [cytosol] + Cu2+ [cytosol] + Water [cytosol] => ADP [cytosol] + Cu2+ [extracellular space] + proton [cytosol] + hydrogenphosphate [cytosol]
   Genes: g.25748.CDS.2241 or g.25748.CDS.427 or g.25748.CDS.4433

175. L-lysine reversible transport via proton symport
   proton [extracellular space] + L-lysinium(1+) [extracellular space] <=> proton [cytosol] + L-lysinium(1+) [cytosol]
   Genes: g.25748.CDS.3185

176. L-lysine transport out via proton antiport (cytoplasm to extracellular)
   proton [extracellular space] + L-lysinium(1+) [cytosol] => proton [cytosol] + L-lysinium(1+) [extracellular space]
   Genes: g.25748.CDS.2339 or g.25748.CDS.4 or g.25748.CDS.47

177. magnesium transport via ABC system, EC 3.6.3.2
   ATP [cytosol] + Water [cytosol] + magnesium [extracellular space] => ADP [cytosol] + proton [cytosol] + magnesium [cytosol] + hydrogenphosphate [cytosol]
   Genes: unknown gene

178. magnesium transport in/out via permease (no H+)
   magnesium [cytosol] <=> magnesium [extracellular space]
   Genes: ((g.25748.CDS.4340)) or ((g.25748.CDS.3031 or g.25748.CDS.3216))

179. propionate transporter, irreversible
   propionate [cytosol] => propionate [extracellular space]

180. propionate transport in via proton symport irreversible
   proton [extracellular space] + propionate [extracellular space] => proton [cytosol] + propionate [cytosol]

181. Propionate transport via proton symport reversible
   proton [cytosol] + propionate [cytosol] <=> proton [extracellular space] + propionate [extracellular space]

Subsystem: Transport, extracellular